One subsystem of Gut microbiome atlas model msp_0825, a genome-scale metabolic model of Firmicutes bacterium CAG:791 (metagenomic species pangenome msp_0825): 12 reactions.
The model file names no subsystems; reactions are grouped by the subsystem or pathway that their identifiers have in BiGG, VMH, KEGG or MetaCyc, so a group may be only a fragment of its pathway.

reaction | equation | compartment | EC | gene rule | PMID
5'-deoxy-5-fluorocytidine aminohydrolase | NH3 + Doxifluridine → H2O + H+ + 5'-Deoxy-5-fluorocytidine | cytosol | 3.5.4.5 | - | -
alpha-fluoro-beta-ureidopropionic acid amidohydrolase | H2O + 2 H+ + 2-Fluoro-3-ureidopropionic acid → CO2 + NH3 + alpha-Fluoro-beta-alanine | cytosol | 3.5.1.6 | - | -
5-fluorouridine:phosphate alpha-D-ribosyltransferase | Ribose 1-phosphate + 5-FU ⇌ Phosphate + H+ + 5-Fluorouridine | cytosol | 2.4.2.3 | - | -
ATP:5-fluorouridine 5'-phosphotransferase | ATP + 5-Fluorouridine ⇌ ADP + 5-Fluorouridine monophosphate | cytosol | 2.7.1.48 | - | -
5-fluorouridine monophosphate:diphosphate | PRPP + 5-FU → PPi + 5-Fluorouridine monophosphate | cytosol | 2.4.2.10 | - | -
ATP:5-fluorodeoxyuridine 5'-phosphotransferase | ATP + Floxuridine → ADP + 5-Fluorodeoxyuridine monophosphate | cytosol | 2.7.1.21 | - | -
6-thioinosine 5'-monophosphate:diphosphate | PRPP + Mercaptopurine ⇌ PPi + 6-Thioinosine 5'-monophosphate | cytosol | 2.4.2.8 | - | -
6-thioinosine 5'-monophosphate:NAD+ oxidoreductase | H2O + NAD + 6-Thioinosine 5'-monophosphate ⇌ NADH + H+ + 6-Thioxanthine 5'-monophosphate | cytosol | 1.1.1.205 | - | -
6-methylthiopurine 5'-monophosphate ribonucleotide:diphosphate | PRPP + 6-Methylmercaptopurine → PPi + 6-Methylthioinosine-5'-monophosphate | cytosol | 2.4.2.8 | - | -
6-thioguanosine monophosphate:diphosphate | PRPP + Thioguanine ⇌ PPi + 6-Thioguanosine monophosphate | cytosol | 2.4.2.8 | - | -
6-thioxanthine 5'-monophosphate:L-glutamine amido-ligase | PPi + AMP + L-Glutamate + H+ + 6-Thioguanosine monophosphate → H2O + ATP + L-Glutamine + 6-Thioxanthine 5'-monophosphate | cytosol | 6.3.5.2 | - | -
SN38 glucuronide glucuronosohydrolase | H2O + SN-38G → Glucuronate + SN-38 | cytosol | 3.2.1.31 | - | -

Subsystem: Drug metabolism - other enzymes